Model Exported from COBRA Toolbox (emilpaulitz/PCM): MetaCyc:pentose phosphate pathway (oxidative branch) I
Organism: Arabidopsis thaliana
4 reactions and 13 genes.

reaction | equation | compartment | EC | gene rule | PMID
D-glucose-6-phosphate:NADP+ 1-oxidoreductase | NADP+ + D-Glucose 6-phosphate -> NADPH + 3 H+, proton + Glucono-delta-lactone-6-phosphate | chloroplast | 1.1.1.49 | LOC125192995 or LOC125205638 or LOC125211100 or LOC125222365 or lcl_NC_062966.1_prot_XP_047960653.1_4630 or lcl_NC_062967.1_prot_XP_047966750.1_5786 or lcl_NC_062967.1_prot_XP_047966751.1_5785 or lcl_NC_062968.1_prot_XP_047980869.1_1160 or lcl_NC_062970.1_prot_XP_047946645.1_6613 or lcl_NC_062970.1_prot_XP_047946646.1_6614 | -
6-Phosphogluconolactonase | H2O, water + Glucono-delta-lactone-6-phosphate -> H+, proton + 6-Phospho-D-gluconate | chloroplast | 3.1.1.31 | LOC125212459 | -
6PG dehydrogenase | NAD+ + 6-Phospho-D-gluconate <-> NADH + CO2, carbon dioxide + Ribulose 5-phosphate | chloroplast | 1.1.1.44 | lcl_NC_062967.1_prot_XP_047971012.1_8691 or lcl_NC_062967.1_prot_XP_047971013.1_8685 | -
6PG dehydrogenase | NADP+ + 6-Phospho-D-gluconate <-> NADPH + CO2, carbon dioxide + Ribulose 5-phosphate | chloroplast | 1.1.1.44 | lcl_NC_062967.1_prot_XP_047971012.1_8691 or lcl_NC_062967.1_prot_XP_047971013.1_8685 | -

Genes: LOC125192995, LOC125205638, LOC125211100, LOC125222365, lcl_NC_062966.1_prot_XP_047960653.1_4630, lcl_NC_062967.1_prot_XP_047966750.1_5786, lcl_NC_062967.1_prot_XP_047966751.1_5785, lcl_NC_062968.1_prot_XP_047980869.1_1160, lcl_NC_062970.1_prot_XP_047946645.1_6613, lcl_NC_062970.1_prot_XP_047946646.1_6614, lcl_NC_062967.1_prot_XP_047971012.1_8691, lcl_NC_062967.1_prot_XP_047971013.1_8685, LOC125212459